v4.1.2 (Halion1/dFBA-Y.lipo): Lysine biosynthesis
Organism: Yarrowia lipolytica
16 reactions and 13 genes.

reaction | equation | compartment | EC | gene rule | PMID
aspartate kinase | ATP + L-aspartate → 4-phospho-L-aspartate + ADP | cytoplasm | 2.7.2.4 | YALI0D11704g | 9315655
aspartate-semialdehyde dehydrogenase | 4-phospho-L-aspartate + H+ + NADPH → L-aspartate 4-semialdehyde + NADP(+) + phosphate | cytoplasm | 1.2.1.11 | YALI0D13596g | 2570346
homoserine dehydrogenase (NADH) | H+ + L-aspartate 4-semialdehyde + NADH → L-homoserine + NAD | cytoplasm | 1.1.1.3 | YALI0D01089g | 8500624, 11341914
homoserine dehydrogenase (NADP) | H+ + L-aspartate 4-semialdehyde + NADPH → L-homoserine + NADP(+) | cytoplasm | 1.1.1.3 | YALI0D01089g | 8500624
homocitrate synthase | 2-oxoglutarate + acetyl-CoA + H2O → CoA + H+ + homocitrate | nucleus | 2.3.3.14 | YALI0F31075g | -
homocitrate synthase | 2-oxoglutarate + acetyl-CoA + H2O → CoA + H+ + homocitrate | mitochondrion | 2.3.3.14 | YALI0F31075g | -
2-methylcitrate dehydratase | homocitrate ⇌ but-1-ene-1,2,4-tricarboxylic acid + H2O | mitochondrion | 4.2.1.36 | YALI0E02728g | 5908136
homoacontinate hydratase | but-1-ene-1,2,4-tricarboxylic acid + H2O ⇌ homoisocitrate | mitochondrion | 4.2.1.36 | YALI0E02728g | 2507177
homoisocitrate dehydrogenase | homoisocitrate + NAD → 2-oxoadipic acid + CO2 + H+ + NADH | mitochondrion | 1.1.1.87 | YALI0D10593g | 10714900
2-aminoadipate transaminase | 2-oxoadipic acid + L-glutamate ⇌ 2-oxoglutarate + L-2-aminoadipate | cytoplasm | 2.6.1.39, 2.6.1.57, 2.6.1.7 | YALI0E08360g or YALI0E20977g or YALI0E28787g | 10714900, 19342587
phenylalanine transaminase | 2-oxoglutarate + L-phenylalanine ⇌ keto-phenylpyruvate + L-glutamate | cytoplasm | 2.6.1.39, 2.6.1.57 | YALI0E20977g | 9491082, 9491083
saccharopine dehydrogenase (NADP, L-glutamate forming) | H+ + L-allysine + L-glutamate + NADPH → H2O + L-saccharopine + NADP(+) | cytoplasm | 1.5.1.10 | YALI0D22891g | 3123231
saccharopine dehydrogenase (NAD, L-lysine forming) | H2O + L-saccharopine + NAD → 2-oxoglutarate + H+ + L-lysine + NADH | cytoplasm | 1.5.1.7 | YALI0B15444g | 3928261
tryptophan transaminase | 2-oxoglutarate + L-tryptophan → indole-3-pyruvate + L-glutamate | cytoplasm | 2.6.1.39, 2.6.1.57 | YALI0E20977g | 9491082, 9491083
tyrosine transaminase | 3-(4-hydroxyphenyl)pyruvate + L-glutamate ⇌ 2-oxoglutarate + L-tyrosine | cytoplasm | 2.6.1.39, 2.6.1.57 | YALI0E20977g | 9491082, 9491083
L-aminoadipate-semialdehyde dehydrogenase (NADPH) | ATP + H+ + L-2-aminoadipate + NADPH → AMP + diphosphate + L-allysine + NADP(+) | cytoplasm | 1.2.1.31, 1.2.1.95, 2.7.8.7 | YALI0E06457g and YALI0E09306g | 3928261